Unassigned in Escherichia coli Nissle 1917 (genome 316435.10)
Subsystem of BiGGr 316435_10, a genome-scale metabolic model of Escherichia coli Nissle 1917 (genome 316435.10). It holds 26 reactions and 36 genes.
The model file names no subsystems; reactions are grouped by the subsystem or pathway that their identifiers have in BiGG, VMH, KEGG or MetaCyc, so a group may be only a fragment of its pathway.

- carbon dioxide + water ⇌ hydrogencarbonate + hydron in the cytosol. HCO3 equilibration reaction, encoded by OOFGMAPI_00130. Rhea 10748.
- 2 hydron + 2 superoxide → hydrogen peroxide + dioxygen in the cytosol. superoxide dismutase, encoded by OOFGMAPI_04331 or OOFGMAPI_01765. Rhea 20696.
- 2 water + dioxygen + 7H-purine-2,6,8-triol → 1-(5-hydroxy-2-oxo-2,3-dihydroimidazol-4-yl)urea + carbon dioxide + hydrogen peroxide in the cytosol. uricase (EC 1.7.3.3), no gene assigned.
- hydrogen peroxide + hydron + NADH(2-) → 2 water + NAD(1-) in the cytosol. NADH peroxidase (EC 1.11.1.1), encoded by OOFGMAPI_00635 and OOFGMAPI_00634. Rhea 18509.
- betaine aldehyde + water + NAD(1-) → glycine betaine + 2 hydron + NADH(2-) in the cytosol. betaine-aldehyde dehydrogenase (EC 1.2.1.8), encoded by OOFGMAPI_00391. Rhea 15305.
- choline + NAD(1-) → betaine aldehyde + hydron + NADH(2-) in the cytosol. choline dehydrogenase (EC 1.1.1, 1.1.1.1), encoded by OOFGMAPI_00390. Rhea 33051.
- betaine aldehyde + water + NADP(3-) → glycine betaine + 2 hydron + NADPH(4-) in the cytosol. betaine-aldehyde dehydrogenase (EC 1.2.1.8), encoded by OOFGMAPI_00391. Rhea 30067.
- 2 Flavodoxin semi oxidized + NADPH(4-) → 2 Flavodoxin reduced + hydron + NADP(3-) in the cytosol. Flavodoxin reductase (NADPH), encoded by (OOFGMAPI_04347 and OOFGMAPI_03105) or (OOFGMAPI_04347 and OOFGMAPI_00709).
- Thiosulfate + hydrogen cyanide → hydron + sulfite + thiocyanate in the cytosol. Cyanide sulfurtransferase, encoded by OOFGMAPI_05018 or OOFGMAPI_02854 or OOFGMAPI_02746 or OOFGMAPI_03760.
- 2 hydrogen peroxide → 2 water + dioxygen in the cytosol. catalase (EC 1.11.1.21, 1.11.1.6), encoded by OOFGMAPI_01848 or OOFGMAPI_05247. Rhea 20309.
- 2 hydron + 2 superoxide → hydrogen peroxide + dioxygen in the periplasm. superoxide dismutase (EC 1.15.1.1), encoded by OOFGMAPI_01756. Rhea 20696.
- water + hydrogenphosphite → dihydrogen + hydrogenphosphate in the periplasm. Phosphonate hydrogenase (periplasm), encoded by OOFGMAPI_00444.
- Glutaredoxin (oxidized) + 2 glutathionate(1-) → Glutaredoxin (reduced) + glutathione disulfide(2-) in the cytosol. Glutaredoxin reductase, encoded by OOFGMAPI_01187 or OOFGMAPI_03966 or OOFGMAPI_01763 or OOFGMAPI_00864.
- trans-aconitate(3-) + (S)-S-adenosyl-L-methionine → (2E)-3-(methoxycarbonyl)pent-2-enedioate(2-) + S-adenosyl-L-homocysteine zwitterion in the cytosol. Trans-aconitate methyltransferase (EC 2.1.1.144), encoded by OOFGMAPI_01661.
- ATP(4-) + water + selanide → Selenophosphate + adenosine 5'-monophosphate(2-) + hydrogenphosphate in the cytosol. Selenophosphate synthase, encoded by OOFGMAPI_01883.
- Applipoprotein + 1,2-dihexadecanoyl-sn-glycero-3-phosphoethanolamine zwitterion → 2-hexadecanoyl-sn-glycero-3-phosphoethanolamine zwitterion + Lipoprotein in the periplasm. Apolipoprotein N-acyltransferase (phosphatidylethanolamine, periplasm), encoded by OOFGMAPI_01793 and OOFGMAPI_00676.
- Applipoprotein + Phosphatidylglycerol (dihexadecanoyl, n-C16:0) → 2-Acyl-sn-glycero-3-phosphoglycerol (n-C16:0) + Lipoprotein in the periplasm. Apolipoprotein N-acyltransferase (phosphatidylglycerol, periplasm), encoded by OOFGMAPI_01793 and OOFGMAPI_00676.
- Reduced thioredoxin + hydrogen peroxide → Oxidized thioredoxin + 2 water in the cytosol. Hydrogen peroxide reductase (thioredoxin), encoded by (OOFGMAPI_04172 and OOFGMAPI_02713) or OOFGMAPI_01827 or (OOFGMAPI_02801 and OOFGMAPI_02713).
- Protein disulfide isomerase II (oxidized) + 2 glutathionate(1-) → Protein disulfide isomerase II (reduced) + glutathione disulfide(2-) in the periplasm. DsbC:glutathione thiotransferase, encoded by OOFGMAPI_03103.
- Periplasmic disulfide isomerase/thiol-disulphide oxidase (oxidized) + 2 glutathionate(1-) → Periplasmic disulfide isomerase/thiol-disulphide oxidase (reduced) + glutathione disulfide(2-) in the periplasm. DsbG:glutathione thiotransferase, encoded by OOFGMAPI_00633.
- Periplasmic protein disulfide isomerase I (reduced) [periplasm] + ubiquinone-8 [cytosol] → Periplasmic protein disulfide isomerase I (oxidized) [periplasm] + ubiquinol-8 [cytosol]. DsbA protein reoxidation reaction (aerobic), encoded by OOFGMAPI_01373 and OOFGMAPI_04280.
- Periplasmic protein disulfide isomerase I (reduced) [periplasm] + menaquinone-8 [cytosol] → Periplasmic protein disulfide isomerase I (oxidized) [periplasm] + menaquinol-8 [cytosol]. DsbA protein reoxidation reaction (anaerobic), encoded by OOFGMAPI_01373 and OOFGMAPI_04280.
- Fused thiol:disulfide interchange protein (oxidized) + Reduced thioredoxin → Fused thiol:disulfide interchange protein (reduced) + Oxidized thioredoxin in the cytosol. DsbD reductase, encoded by (OOFGMAPI_02801 and OOFGMAPI_04624) or (OOFGMAPI_04172 and OOFGMAPI_04624).
- (S)-S-adenosyl-L-methionine + tellurite → S-adenosyl-L-homocysteine zwitterion + methanetelluronate(1-) in the cytosol. tellurite methyltransferase, encoded by OOFGMAPI_01580.
- 2 glutathionate(1-) + hydrogen peroxide → glutathione disulfide(2-) + 2 water in the cytosol. glutathione peridoxase (EC 1.11.1.9), encoded by OOFGMAPI_01827. Rhea 16833.
- trans-aconitate(3-) ⇌ cis-aconitate(3-) in the cytosol. aconitate isomerase (spontaneous) (EC 5.3.3.7), spontaneous (no gene). Rhea 17265.